SRR9222117.asm1 (Gibbons-Lab/2021_microbiome_course_data): Iron uptake and metabolism
Organism: an organism or community that the file does not name
6 reactions and 6 genes.
The model file names no subsystems; reactions are grouped by the subsystem or pathway that their identifiers have in BiGG, VMH, KEGG or MetaCyc, so a group may be only a fragment of its pathway.

1. Iron transport from ferric dicitrate via ABC system  periplasm
   ATP [cytosol] + Fe(III)dicitrate [periplasm] + H2O [cytosol] -> ADP [cytosol] + Fe(III)dicitrate [cytosol] + H+ [cytosol] + Phosphate [cytosol]
   Genes: (k141_7_160 and k141_7_161) or (k141_85_42 and k141_85_44) or (k141_85_43 and k141_85_44)

2. Ferric dicitrate chelation
   2 Citrate + Iron (Fe3+) <-> Fe(III)dicitrate  (cytosol)
   Genes: none (spontaneous)

3. Ferrypioverdine  Pputida specific  Ton dependent transport
   Ferrypyoverdine P putida KT2440 specific [extracellular space] + H+ [periplasm] -> Ferrypyoverdine P putida KT2440 specific [periplasm] + H+ [cytosol]

4. Ferrypyoverdine  dissociation reduction  Pputida specific
   2 Ferrypyoverdine P putida KT2440 specific + Reduced pyrroloquinoline-quinone <-> 2 Fe2+ + 2 H+ + Pyrroloquinoline-quinone + 2 Pyoverdine P putida specific  (periplasm)

5. Pyoverdine export system
   ATP [cytosol] + H2O [cytosol] + Pyoverdine P putida specific [periplasm] -> ADP [cytosol] + H+ [cytosol] + Phosphate [cytosol] + Pyoverdine P putida specific [extracellular space]
   Genes: k141_69_21

6. Ferripyoverdine complex formation  P putida KT2440 specific
   Iron (Fe3+) + Pyoverdine P putida specific <-> Ferrypyoverdine P putida KT2440 specific  (extracellular space)
   Genes: none (spontaneous)